One subsystem of ecModel (SysBioChalmers/EnzymeConstrained_humanModels), a genome-scale metabolic model of Homo sapiens: 18 reactions and 4 genes.

- H+ [cytosol] + myristoyl-CoA [cytosol] + NADPH [cytosol] + O2 [cytosol] + 0.00079365 prot_O00767 [extracellular] => (9E)-tetradecenoyl-CoA [cytosol] + 2 H2O [cytosol] + NADP+ [cytosol]. (No1), encoded by SCD.
- H+ [cytosol] + myristoyl-CoA [cytosol] + NADPH [cytosol] + O2 [cytosol] + 0.00079365 prot_O00767 [extracellular] => (7Z)-tetradecenoyl-CoA [cytosol] + 2 H2O [cytosol] + NADP+ [cytosol]. (No1), encoded by SCD.
- H+ [cytosol] + myristoyl-CoA [cytosol] + NADPH [cytosol] + O2 [cytosol] + 0.00079365 prot_O00767 [extracellular] => 5-tetradecenoyl-CoA [cytosol] + 2 H2O [cytosol] + NADP+ [cytosol]. (No1), encoded by SCD.
- H+ [cytosol] + NADPH [cytosol] + O2 [cytosol] + palmitoyl-CoA [cytosol] + 0.00079365 prot_O00767 [extracellular] => 2 H2O [cytosol] + NADP+ [cytosol] + palmitoleoyl-CoA [cytosol]. (No1), encoded by SCD.
- H+ [cytosol] + NADPH [cytosol] + O2 [cytosol] + palmitoyl-CoA [cytosol] + 0.00079365 prot_O00767 [extracellular] => 7-hexadecenoyl-CoA [cytosol] + 2 H2O [cytosol] + NADP+ [cytosol]. (No1), encoded by SCD.
- H+ [cytosol] + NADPH [cytosol] + O2 [cytosol] + stearoyl-CoA [cytosol] + 0.00079365 prot_O00767 [extracellular] => (13Z)-octadecenoyl-CoA [cytosol] + 2 H2O [cytosol] + NADP+ [cytosol]. (No1), encoded by SCD.
- H+ [cytosol] + NADPH [cytosol] + O2 [cytosol] + stearoyl-CoA [cytosol] + 0.00079365 prot_O00767 [extracellular] => cis-vaccenoyl-CoA [cytosol] + 2 H2O [cytosol] + NADP+ [cytosol]. (No1), encoded by SCD.
- H+ [cytosol] + NADPH [cytosol] + O2 [cytosol] + stearoyl-CoA [cytosol] + 0.00079365 prot_O00767 [extracellular] => 2 H2O [cytosol] + NADP+ [cytosol] + oleoyl-CoA [cytosol]. (No1), encoded by SCD.
- H+ + NADPH + O2 + oleoyl-CoA => pmet_HMR_2359 in the cytosol. (arm), encoded by FADS2 or FADS1 or FADS3.
- pmet_HMR_2359 [cytosol] + 0.0073409 prot_O95864 [extracellular] => (6Z,9Z)-octadecadienoyl-CoA [cytosol] + 2 H2O [cytosol] + NADP+ [cytosol]. (No1), encoded by FADS2.
- pmet_HMR_2359 [cytosol] + 0.00079365 prot_O60427 [extracellular] => (6Z,9Z)-octadecadienoyl-CoA [cytosol] + 2 H2O [cytosol] + NADP+ [cytosol]. (No2), encoded by FADS1.
- pmet_HMR_2359 [cytosol] + 0.00079365 prot_Q9Y5Q0 [extracellular] => (6Z,9Z)-octadecadienoyl-CoA [cytosol] + 2 H2O [cytosol] + NADP+ [cytosol]. (No3), encoded by FADS3.
- H+ [cytosol] + NADPH [cytosol] + O2 [cytosol] + stearoyl-CoA [cytosol] + 0.00079365 prot_O00767 [extracellular] => (9E)-octadecenoyl-CoA [cytosol] + 2 H2O [cytosol] + NADP+ [cytosol]. (No1), encoded by SCD.
- H+ [cytosol] + NADPH [cytosol] + O2 [cytosol] + stearoyl-CoA [cytosol] + 0.00079365 prot_O00767 [extracellular] => (7Z)-octadecenoyl-CoA [cytosol] + 2 H2O [cytosol] + NADP+ [cytosol]. (No1), encoded by SCD.
- (8Z,11Z)-eicosadienoyl-CoA + H+ + NADPH + O2 => pmet_HMR_2365 in the cytosol. (arm), encoded by FADS2 or FADS1 or FADS3.
- 0.0073409 prot_O95864 [extracellular] + pmet_HMR_2365 [cytosol] => (5Z,8Z,11Z)-eicosatrienoyl-CoA [cytosol] + 2 H2O [cytosol] + NADP+ [cytosol]. (No1), encoded by FADS2.
- 0.00079365 prot_O60427 [extracellular] + pmet_HMR_2365 [cytosol] => (5Z,8Z,11Z)-eicosatrienoyl-CoA [cytosol] + 2 H2O [cytosol] + NADP+ [cytosol]. (No2), encoded by FADS1.
- 0.00079365 prot_Q9Y5Q0 [extracellular] + pmet_HMR_2365 [cytosol] => (5Z,8Z,11Z)-eicosatrienoyl-CoA [cytosol] + 2 H2O [cytosol] + NADP+ [cytosol]. (No3), encoded by FADS3.

Genes: SCD, FADS2, FADS1, FADS3

Subsystem: Fatty acid desaturation (even-chain)